blankName (saracardoso/Metabolic_Models): Transport reactions (part 2 of 20)
Organism: Homo sapiens
4034 reactions and 586 genes.

179. Folate Transport by Oat1
   AKG [cytosol] + folate [extracellular] + Na+ [extracellular] → AKG [extracellular] + folate [cytosol] + Na+ [cytosol]
   Genes: SLC22A6 Closed in the default model.

180. Transport of Glutarate, Extracellular, Antiport
   AKG [extracellular] + Glutarate [cytosol] → AKG [cytosol] + Glutarate [extracellular]
   Genes: SLC22A8 Closed in the default model.

181. Transport of Kynurenic Acid
   AKG [cytosol] + 4-hydroxy-2-quinolinecarboxylic acid [extracellular] → 4-hydroxy-2-quinolinecarboxylic acid [cytosol] + AKG [extracellular]
   Genes: SLC22A8 or SLC22A6 Closed in the default model.

182. Transport of Kynurenic Acid
   4-hydroxy-2-quinolinecarboxylic acid [extracellular] ⇌ 4-hydroxy-2-quinolinecarboxylic acid [cytosol]

183. Transport by Oat1/Oat3 into Extracellular Space
   AKG [cytosol] + 5-hydroxytryptophol [extracellular] ⇌ 5-hydroxytryptophol [cytosol] + AKG [extracellular]
   Genes: SLC22A8 or SLC22A6
   Evidence: PMID 14737013

184. Folate Transport by Oats
   folate [extracellular] + sulfate [cytosol] → folate [cytosol] + sulfate [extracellular]
   Genes: SLC22A7 or SLC22A8 or SLC22A11 Closed in the default model.

185. MAR04946
   2 HCO3- [cytosol] + sulfate [extracellular] → 2 HCO3- [extracellular] + sulfate [cytosol]
   Genes: SLC26A3 or SLC26A8 or SLC26A1 or SLC26A7 or SLC26A2 or SLC26A9 or SLC26A11
   Evidence: PMID 12759755 Closed in the default model.

186. Transport of Phosphoenolpyruvate, EC 1.5.1.2
   HCO3- [extracellular] + PEP [cytosol] ⇌ HCO3- [cytosol] + PEP [extracellular]

187. MAR01900
   HCO3- [cytosol] + noradrenaline [extracellular] + S-glutathionyl-ethacrynic acid [cytosol] → HCO3- [extracellular] + noradrenaline [cytosol] + S-glutathionyl-ethacrynic acid [extracellular]
   Genes: SLC7A9 or SLCO1A2 or SLCO1B3
   Evidence: PMID 14579113 Closed in the default model.

188. Transport of Deoxycholate, Antiport with Bicarbonate
   3alpha,12alpha-dihydroxy-5beta-cholanate [cytosol] + HCO3- [extracellular] ⇌ HCO3- [cytosol] + 3alpha,12alpha-dihydroxy-5beta-cholanate [extracellular]
   Evidence: PMID 9334206

189. MAR01901
   glutathionyl-leukotriene C4 [cytosol] + HCO3- [cytosol] + serotonin [extracellular] → glutathionyl-leukotriene C4 [extracellular] + HCO3- [extracellular] + serotonin [cytosol]
   Genes: SLC7A9 or SLCO1A2 or SLCO1B3
   Evidence: PMID 14579113 Closed in the default model.

190. Transport of Taurodeoxycholate, Antiport with Bicarbonate
   HCO3- [extracellular] + taurodeoxycholate [cytosol] ⇌ HCO3- [cytosol] + taurodeoxycholate [extracellular]
   Evidence: PMID 9334206

191. MAR01902
   HCO3- [cytosol] + serotonin [extracellular] + S-glutathionyl-2-4-dinitrobenzene [cytosol] → HCO3- [extracellular] + serotonin [cytosol] + S-glutathionyl-2-4-dinitrobenzene [extracellular]
   Genes: SLC7A9 or SLCO1A2 or SLCO1B3
   Evidence: PMID 14579113 Closed in the default model.

192. Transport of 5Beta-Cholestane-3Alpha, 7Alpha, 12Alpha, 24S, 25-Pentol, Atiport with Bicarbonate
   HCO3- [extracellular] + 5beta-cholestane-3alpha,7alpha,12alpha,24s,25-pentol [cytosol] → HCO3- [cytosol] + 5beta-cholestane-3alpha,7alpha,12alpha,24s,25-pentol [extracellular]
   Evidence: PMID 9334206 Closed in the default model.

193. MAR01903
   HCO3- [cytosol] + serotonin [extracellular] + S-glutathionyl-ethacrynic acid [cytosol] → HCO3- [extracellular] + serotonin [cytosol] + S-glutathionyl-ethacrynic acid [extracellular]
   Genes: SLC7A9 or SLCO1A2 or SLCO1B3
   Evidence: PMID 14579113 Closed in the default model.

194. Malonate Transport, Antiport with Bicarbonate
   HCO3- [extracellular] + malonate [cytosol] → HCO3- [cytosol] + malonate [extracellular]
   Evidence: PMID 3627105 Closed in the default model.

195. MAR01904
   acetylcholine [extracellular] + glutathionyl-leukotriene C4 [cytosol] + HCO3- [cytosol] → acetylcholine [cytosol] + glutathionyl-leukotriene C4 [extracellular] + HCO3- [extracellular]
   Genes: SLC7A9 or SLCO1A2 or SLCO1B3
   Evidence: PMID 14579113 Closed in the default model.

196. MAR06245
   acetylcholine [cytosol] → acetylcholine [extracellular]
   Genes: SLC22A2 or SLC22A3 or SLC22A1
   Evidence: PMID 12883891 Closed in the default model.

197. MAR01905
   acetylcholine [extracellular] + HCO3- [cytosol] + S-glutathionyl-2-4-dinitrobenzene [cytosol] → acetylcholine [cytosol] + HCO3- [extracellular] + S-glutathionyl-2-4-dinitrobenzene [extracellular]
   Genes: SLC7A9 or SLCO1A2 or SLCO1B3
   Evidence: PMID 14579113 Closed in the default model.

198. MAR07681
   3 acetylcholine [cytosol] + 2 ATP [cytosol] + 2 H2O [cytosol] → 3 acetylcholine [extracellular] + 2 ADP [cytosol] + 2 H+ [cytosol] + 2 Pi [cytosol]
   Genes: SLC18A3 Closed in the default model.

199. MAR01906
   acetylcholine [extracellular] + HCO3- [cytosol] + S-glutathionyl-ethacrynic acid [cytosol] → acetylcholine [cytosol] + HCO3- [extracellular] + S-glutathionyl-ethacrynic acid [extracellular]
   Genes: SLC7A9 or SLCO1A2 or SLCO1B3
   Evidence: PMID 14579113 Closed in the default model.

200. MAR08363
   acetylcholine [cytosol] → acetylcholine [nucleus] Closed in the default model.

201. Acetylcholine Secretion via Secretory Vesicle (ATP Driven)
   acetylcholine [cytosol] + ATP [cytosol] + H2O [cytosol] → acetylcholine [extracellular] + ADP [cytosol] + H+ [cytosol] + Pi [cytosol]
   Genes: SLC18A3
   Evidence: PMID 12827358, 15383652 Closed in the default model.

202. MAR06216
   acetylcholine [extracellular] + GSH [cytosol] + HCO3- [cytosol] → acetylcholine [cytosol] + GSH [extracellular] + HCO3- [extracellular]
   Genes: SLCO1A2 and SLCO1B3
   Evidence: PMID 14579113 Closed in the default model.

203. 12-Dehydrocholic acid transport via bicarbonate countertransport
   HCO3- [cytosol] + 12-Dehydrocholic acid; 12-Oxodeoxycholic acid; 12oxo-3alpha,7alpha-Dihydroxy-5beta-cholan-24-oic acid [extracellular] ⇌ HCO3- [extracellular] + 12-Dehydrocholic acid; 12-Oxodeoxycholic acid; 12oxo-3alpha,7alpha-Dihydroxy-5beta-cholan-24-oic acid [cytosol]
   Genes: SLCO1B3 or SLCO1B1 or SLC51A or SLC51B
   Evidence: PMID 25210150, 26579438

204. 12-Dehydrocholic acid ABC bile acid transporter
   ATP [cytosol] + H2O [cytosol] + 12-Dehydrocholic acid; 12-Oxodeoxycholic acid; 12oxo-3alpha,7alpha-Dihydroxy-5beta-cholan-24-oic acid [cytosol] → ADP [cytosol] + H+ [cytosol] + Pi [cytosol] + 12-Dehydrocholic acid; 12-Oxodeoxycholic acid; 12oxo-3alpha,7alpha-Dihydroxy-5beta-cholan-24-oic acid [extracellular]
   Genes: ABCC2 or ABCB11 or ABCC3 or ABCC4
   Evidence: PMID 25210150, 26579438, 23506869

205. 12-Dehydrocholic acid transport via sodium cotransport
   2 Na+ [extracellular] + 12-Dehydrocholic acid; 12-Oxodeoxycholic acid; 12oxo-3alpha,7alpha-Dihydroxy-5beta-cholan-24-oic acid [extracellular] → 2 Na+ [cytosol] + 12-Dehydrocholic acid; 12-Oxodeoxycholic acid; 12oxo-3alpha,7alpha-Dihydroxy-5beta-cholan-24-oic acid [cytosol]
   Genes: SLC10A1 or SLC10A2
   Evidence: PMID 25210150, 26579438 Closed in the default model.

206. 3-Dehydrochenodeoxycholic acid transport via bicarbonate countertransport
   HCO3- [cytosol] + 3-Dehydrochenodeoxychollyc acid; 7oxo-3alpha-hydroxy-5beta-cholan-24-oic acid [extracellular] ⇌ HCO3- [extracellular] + 3-Dehydrochenodeoxychollyc acid; 7oxo-3alpha-hydroxy-5beta-cholan-24-oic acid [cytosol]
   Genes: SLCO1B3 or SLCO1B1 or SLC51A or SLC51B
   Evidence: PMID 25210150, 26579438

207. 3-Dehydrocholic acid  transport via bicarbonate countertransport
   HCO3- [cytosol] + 3-Dehydrocholic acid; 3oxo-7alpha,12alpha-Dihydroxy-5beta-cholan-24-oic acid [extracellular] ⇌ HCO3- [extracellular] + 3-Dehydrocholic acid; 3oxo-7alpha,12alpha-Dihydroxy-5beta-cholan-24-oic acid [cytosol]
   Genes: SLCO1B3 or SLCO1B1 or SLC51A or SLC51B
   Evidence: PMID 25210150, 26579438

208. 3-dehydro-deoxycholic acid transport via bicarbonate countertransport
   HCO3- [cytosol] + 3-dehydro-Deoxycholate [extracellular] ⇌ HCO3- [extracellular] + 3-dehydro-Deoxycholate [cytosol]
   Genes: SLCO1B3 or SLCO1B1 or SLC51A or SLC51B
   Evidence: PMID 25210150, 26579438

209. 3-dehydro-lithocholic acid transport via bicarbonate countertransport
   HCO3- [cytosol] + 3-dehydro-Lithocholate [extracellular] ⇌ HCO3- [extracellular] + 3-dehydro-Lithocholate [cytosol]
   Genes: SLCO1B3 or SLCO1B1 or SLC51A or SLC51B
   Evidence: PMID 25210150, 26579438

210. 7-Dehydrochenodeoxycholic acid transport via bicarbonate countertransport
   HCO3- [cytosol] + 7-Dehydrochenodeoxycholic acid; 7oxo-3alpha-hydroxy-5beta-cholan-24-oic acid [extracellular] ⇌ HCO3- [extracellular] + 7-Dehydrochenodeoxycholic acid; 7oxo-3alpha-hydroxy-5beta-cholan-24-oic acid [cytosol]
   Genes: SLCO1B3 or SLCO1B1 or SLC51A or SLC51B
   Evidence: PMID 25210150, 26579438

211. 7-Dehydrocholic acid transport via bicarbonate countertransport
   HCO3- [cytosol] + 7-Dehydrocholic acid; 7-Oxodeoxycholic acid; 7oxo-3alpha,12alpha-Dihydroxy-5beta-cholan-24-oic acid [extracellular] ⇌ HCO3- [extracellular] + 7-Dehydrocholic acid; 7-Oxodeoxycholic acid; 7oxo-3alpha,12alpha-Dihydroxy-5beta-cholan-24-oic acid [cytosol]
   Genes: SLCO1B3 or SLCO1B1 or SLC51A or SLC51B
   Evidence: PMID 25210150, 26579438

212. Chenodeoxycholic acid 3-sulfate transport via bicarbonate countertransport
   HCO3- [cytosol] + sulfochenodeoxycholate [extracellular] ⇌ HCO3- [extracellular] + sulfochenodeoxycholate [cytosol]
   Genes: SLCO1B3 or SLCO1B1
   Evidence: PMID 19131563

213. Coprostanol transport via bicarbonate countertransport
   HCO3- [cytosol] + Coprostanol [extracellular] ⇌ HCO3- [extracellular] + Coprostanol [cytosol]
   Genes: SLCO1B3 or SLCO1B1 or SLC51A or SLC51B
   Evidence: PMID 25210150, 26579438

214. hyocholic acid transport via bicarbonate countertransport
   HCO3- [cytosol] + Hyocholic acid; gamma-Muricholate [extracellular] ⇌ HCO3- [extracellular] + Hyocholic acid; gamma-Muricholate [cytosol]
   Genes: SLCO1B3 or SLCO1B1 or SLC51A or SLC51B
   Evidence: PMID 25210150, 26579438

215. Isochenodeoxycholic acid transport via bicarbonate countertransport
   HCO3- [cytosol] + Isochenodeoxycholic acid; 3beta,7alpha-Dihydroxy-5beta-cholanic acid [extracellular] ⇌ HCO3- [extracellular] + Isochenodeoxycholic acid; 3beta,7alpha-Dihydroxy-5beta-cholanic acid [cytosol]
   Genes: SLCO1B3 or SLCO1B1 or SLC51A or SLC51B
   Evidence: PMID 25210150, 26579438

216. Isocholic acid transport via bicarbonate countertransport
   HCO3- [cytosol] + Isochenodeoxycholic acid; 3beta,7alpha,12alpha-Trihydroxy-5beta-cholanic acid [extracellular] ⇌ HCO3- [extracellular] + Isochenodeoxycholic acid; 3beta,7alpha,12alpha-Trihydroxy-5beta-cholanic acid [cytosol]
   Genes: SLCO1B3 or SLCO1B1 or SLC51A or SLC51B
   Evidence: PMID 25210150, 26579438

217. taurohyocholic acid transport via bicarbonate countertransport
   HCO3- [cytosol] + Taurohyocholic acid; N-(3alpha,6alpha,7alpha-Trihydroxy-5beta-cholan-24-oyl)taurine [extracellular] ⇌ HCO3- [extracellular] + Taurohyocholic acid; N-(3alpha,6alpha,7alpha-Trihydroxy-5beta-cholan-24-oyl)taurine [cytosol]
   Genes: SLCO1B3 or SLCO1B1 or SLC51A or SLC51B
   Evidence: PMID 25210150, 26579438

218. Ursocholic acid transport via bicarbonate countertransport
   HCO3- [cytosol] + Ursocholic acid; 3alpha,7beta,12alpha-Trihydroxy-5beta-cholan-24-oic acid; 3alpha,7beta,12alpha-Trihydroxy-5beta-cholanic acid; 7beta-Hydroxyisocholic acid; 7-Epicholic acid [extracellular] ⇌ HCO3- [extracellular] + Ursocholic acid; 3alpha,7beta,12alpha-Trihydroxy-5beta-cholan-24-oic acid; 3alpha,7beta,12alpha-Trihydroxy-5beta-cholanic acid; 7beta-Hydroxyisocholic acid; 7-Epicholic acid [cytosol]
   Genes: SLCO1B3 or SLCO1B1 or SLC51A or SLC51B
   Evidence: PMID 25210150, 26579438

219. Ursodeoxycholic acid 3-sulfate transport via bicarbonate countertransport
   HCO3- [cytosol] + Ursodeoxycholic acid 3-sulfate [extracellular] ⇌ HCO3- [extracellular] + Ursodeoxycholic acid 3-sulfate [cytosol]
   Genes: SLCO1B3 or SLCO1B1
   Evidence: PMID 19131563

220. Ursodeoxycholic acid transport via bicarbonate countertransport
   HCO3- [cytosol] + ursodeoxycholate [extracellular] ⇌ HCO3- [extracellular] + ursodeoxycholate [cytosol]
   Genes: SLCO1B3 or SLCO1B1 or SLC51A or SLC51B
   Evidence: PMID 25210150, 26579438

221. Transport of Bile Acid, Ursodeoxycholate, Active Transport
   ATP [cytosol] + H2O [cytosol] + ursodeoxycholate [cytosol] → ADP [cytosol] + H+ [cytosol] + Pi [cytosol] + ursodeoxycholate [extracellular]
   Genes: ABCC2 or ABCB11 or ABCC3 or ABCC4
   Evidence: PMID 19498215

222. MAR06063
   GSH [cytosol] + HCO3- [cytosol] + ursodeoxycholate [extracellular] → GSH [extracellular] + HCO3- [extracellular] + ursodeoxycholate [cytosol]
   Genes: SLCO1A2 and SLCO1B3
   Evidence: PMID 11076394, 11076396, 14579113 Closed in the default model.

223. MAR06077
   glutathionyl-leukotriene C4 [cytosol] + HCO3- [cytosol] + ursodeoxycholate [extracellular] → glutathionyl-leukotriene C4 [extracellular] + HCO3- [extracellular] + ursodeoxycholate [cytosol]
   Genes: SLCO1A2 and SLCO1B3
   Evidence: PMID 11076394, 11076396, 14579113 Closed in the default model.

224. MAR06078
   HCO3- [cytosol] + S-glutathionyl-2-4-dinitrobenzene [cytosol] + ursodeoxycholate [extracellular] → HCO3- [extracellular] + S-glutathionyl-2-4-dinitrobenzene [extracellular] + ursodeoxycholate [cytosol]
   Genes: SLCO1A2 and SLCO1B3
   Evidence: PMID 11076394, 11076396, 14579113 Closed in the default model.

225. MAR06079
   HCO3- [cytosol] + S-glutathionyl-ethacrynic acid [cytosol] + ursodeoxycholate [extracellular] → HCO3- [extracellular] + S-glutathionyl-ethacrynic acid [extracellular] + ursodeoxycholate [cytosol]
   Genes: SLCO1A2 and SLCO1B3
   Evidence: PMID 11076394, 11076396, 14579113 Closed in the default model.

226. Ursodeoxycholic acid transport via sodium cotransport
   2 Na+ [extracellular] + ursodeoxycholate [extracellular] → 2 Na+ [cytosol] + ursodeoxycholate [cytosol]
   Genes: SLC10A1 or SLC10A2
   Evidence: PMID 25210150, 26579438 Closed in the default model.

227. Ursodeoxycholic acid 3-sulfate ABC bile acid transporter
   ATP [cytosol] + H2O [cytosol] + Ursodeoxycholic acid 3-sulfate [cytosol] → ADP [cytosol] + H+ [cytosol] + Pi [cytosol] + Ursodeoxycholic acid 3-sulfate [extracellular]
   Genes: ABCC2 or ABCC3 or ABCG2 or ABCC4
   Evidence: PMID 19131563, 25210150 Closed in the default model.

228. Ursocholic acid ABC bile acid transporter
   ATP [cytosol] + H2O [cytosol] + Ursocholic acid; 3alpha,7beta,12alpha-Trihydroxy-5beta-cholan-24-oic acid; 3alpha,7beta,12alpha-Trihydroxy-5beta-cholanic acid; 7beta-Hydroxyisocholic acid; 7-Epicholic acid [cytosol] → ADP [cytosol] + H+ [cytosol] + Pi [cytosol] + Ursocholic acid; 3alpha,7beta,12alpha-Trihydroxy-5beta-cholan-24-oic acid; 3alpha,7beta,12alpha-Trihydroxy-5beta-cholanic acid; 7beta-Hydroxyisocholic acid; 7-Epicholic acid [extracellular]
   Genes: ABCC2 or ABCB11 or ABCC3 or ABCC4
   Evidence: PMID 25210150, 26579438, 23506869

229. Ursocholic acid transport via sodium cotransport
   2 Na+ [extracellular] + Ursocholic acid; 3alpha,7beta,12alpha-Trihydroxy-5beta-cholan-24-oic acid; 3alpha,7beta,12alpha-Trihydroxy-5beta-cholanic acid; 7beta-Hydroxyisocholic acid; 7-Epicholic acid [extracellular] → 2 Na+ [cytosol] + Ursocholic acid; 3alpha,7beta,12alpha-Trihydroxy-5beta-cholan-24-oic acid; 3alpha,7beta,12alpha-Trihydroxy-5beta-cholanic acid; 7beta-Hydroxyisocholic acid; 7-Epicholic acid [cytosol]
   Genes: SLC10A1 or SLC10A2
   Evidence: PMID 25210150, 26579438 Closed in the default model.

230. taurohyocholic acid ABC bile acid transporter
   ATP [cytosol] + H2O [cytosol] + Taurohyocholic acid; N-(3alpha,6alpha,7alpha-Trihydroxy-5beta-cholan-24-oyl)taurine [cytosol] → ADP [cytosol] + H+ [cytosol] + Pi [cytosol] + Taurohyocholic acid; N-(3alpha,6alpha,7alpha-Trihydroxy-5beta-cholan-24-oyl)taurine [extracellular]
   Genes: ABCC2 or ABCB11 or ABCC3
   Evidence: PMID 25210150, 26579438

231. taurohyocholic acid transport via sodium cotransport
   2 Na+ [extracellular] + Taurohyocholic acid; N-(3alpha,6alpha,7alpha-Trihydroxy-5beta-cholan-24-oyl)taurine [extracellular] → 2 Na+ [cytosol] + Taurohyocholic acid; N-(3alpha,6alpha,7alpha-Trihydroxy-5beta-cholan-24-oyl)taurine [cytosol]
   Genes: SLC10A1 or SLC10A2
   Evidence: PMID 25210150, 26579438 Closed in the default model.

232. Isocholic acid ABC bile acid transporter
   ATP [cytosol] + H2O [cytosol] + Isochenodeoxycholic acid; 3beta,7alpha,12alpha-Trihydroxy-5beta-cholanic acid [cytosol] → ADP [cytosol] + H+ [cytosol] + Pi [cytosol] + Isochenodeoxycholic acid; 3beta,7alpha,12alpha-Trihydroxy-5beta-cholanic acid [extracellular]
   Genes: ABCC2 or ABCB11 or ABCC3 or ABCC4
   Evidence: PMID 25210150, 26579438, 23506869

233. Isocholic acid transport via sodium cotransport
   2 Na+ [extracellular] + Isochenodeoxycholic acid; 3beta,7alpha,12alpha-Trihydroxy-5beta-cholanic acid [extracellular] → 2 Na+ [cytosol] + Isochenodeoxycholic acid; 3beta,7alpha,12alpha-Trihydroxy-5beta-cholanic acid [cytosol]
   Genes: SLC10A1 or SLC10A2
   Evidence: PMID 25210150, 26579438 Closed in the default model.

234. Isochenodeoxycholic acid ABC bile acid transporter
   ATP [cytosol] + H2O [cytosol] + Isochenodeoxycholic acid; 3beta,7alpha-Dihydroxy-5beta-cholanic acid [cytosol] → ADP [cytosol] + H+ [cytosol] + Pi [cytosol] + Isochenodeoxycholic acid; 3beta,7alpha-Dihydroxy-5beta-cholanic acid [extracellular]
   Genes: ABCC2 or ABCB11 or ABCC3 or ABCC4
   Evidence: PMID 25210150, 26579438, 23506869

235. Isochenodeoxycholic acid transport via sodium cotransport
   2 Na+ [extracellular] + Isochenodeoxycholic acid; 3beta,7alpha-Dihydroxy-5beta-cholanic acid [extracellular] → 2 Na+ [cytosol] + Isochenodeoxycholic acid; 3beta,7alpha-Dihydroxy-5beta-cholanic acid [cytosol]
   Genes: SLC10A1 or SLC10A2
   Evidence: PMID 25210150, 26579438 Closed in the default model.

236. hyocholic acid ABC bile acid transporter
   ATP [cytosol] + H2O [cytosol] + Hyocholic acid; gamma-Muricholate [cytosol] → ADP [cytosol] + H+ [cytosol] + Pi [cytosol] + Hyocholic acid; gamma-Muricholate [extracellular]
   Genes: ABCC2 or ABCB11 or ABCC3
   Evidence: PMID 25210150, 26579438

237. hyocholic acid transport via sodium cotransport
   2 Na+ [extracellular] + Hyocholic acid; gamma-Muricholate [extracellular] → 2 Na+ [cytosol] + Hyocholic acid; gamma-Muricholate [cytosol]
   Genes: SLC10A1 or SLC10A2
   Evidence: PMID 25210150, 26579438 Closed in the default model.

238. Bile salt transport (hyocholic acid)
   Hyocholic acid; gamma-Muricholate [cytosol] → Hyocholic acid; gamma-Muricholate [endoplasmic reticulum]
   Evidence: PMID 15975683 Closed in the default model.

239. Coprostanol ABC bile acid transporter
   ATP [cytosol] + H2O [cytosol] + Coprostanol [cytosol] → ADP [cytosol] + H+ [cytosol] + Pi [cytosol] + Coprostanol [extracellular]
   Genes: ABCC2 or ABCB11 or ABCC3 or ABCC4
   Evidence: PMID 25210150, 26579438, 23506869

240. Coprostanol transport via sodium cotransport
   2 Na+ [extracellular] + Coprostanol [extracellular] → 2 Na+ [cytosol] + Coprostanol [cytosol]
   Genes: SLC10A1 or SLC10A2
   Evidence: PMID 25210150, 26579438 Closed in the default model.

241. Transport of Bile Acid, Sulfochenodeoxycholate, Active Transport
   ATP [cytosol] + H2O [cytosol] + sulfochenodeoxycholate [cytosol] → ADP [cytosol] + H+ [cytosol] + Pi [cytosol] + sulfochenodeoxycholate [extracellular]
   Genes: ABCC2 or ABCC3 or ABCG2 or ABCC4
   Evidence: PMID 19498215 Closed in the default model.

242. MAR05439
   2 Na+ [extracellular] + sulfochenodeoxycholate [extracellular] → 2 Na+ [cytosol] + sulfochenodeoxycholate [cytosol]
   Genes: SLC10A1 or SLC10A2
   Evidence: PMID 11076396, 11819755, 17404808, 6384004 Closed in the default model.

243. MAR06092
   glutathionyl-leukotriene C4 [cytosol] + HCO3- [cytosol] + sulfochenodeoxycholate [extracellular] → glutathionyl-leukotriene C4 [extracellular] + HCO3- [extracellular] + sulfochenodeoxycholate [cytosol]
   Genes: SLCO1A2 and SLCO1B3
   Evidence: PMID 11076394, 11076396, 14579113 Closed in the default model.

244. MAR06093
   HCO3- [cytosol] + S-glutathionyl-2-4-dinitrobenzene [cytosol] + sulfochenodeoxycholate [extracellular] → HCO3- [extracellular] + S-glutathionyl-2-4-dinitrobenzene [extracellular] + sulfochenodeoxycholate [cytosol]
   Genes: SLCO1A2 and SLCO1B3
   Evidence: PMID 11076394, 11076396, 14579113 Closed in the default model.

245. MAR06094
   HCO3- [cytosol] + S-glutathionyl-ethacrynic acid [cytosol] + sulfochenodeoxycholate [extracellular] → HCO3- [extracellular] + S-glutathionyl-ethacrynic acid [extracellular] + sulfochenodeoxycholate [cytosol]
   Genes: SLCO1A2 and SLCO1B3
   Evidence: PMID 11076394, 11076396, 14579113 Closed in the default model.

246. 7-Dehydrocholic acid ABC bile acid transporter
   ATP [cytosol] + H2O [cytosol] + 7-Dehydrocholic acid; 7-Oxodeoxycholic acid; 7oxo-3alpha,12alpha-Dihydroxy-5beta-cholan-24-oic acid [cytosol] → ADP [cytosol] + H+ [cytosol] + Pi [cytosol] + 7-Dehydrocholic acid; 7-Oxodeoxycholic acid; 7oxo-3alpha,12alpha-Dihydroxy-5beta-cholan-24-oic acid [extracellular]
   Genes: ABCC2 or ABCB11 or ABCC3 or ABCC4
   Evidence: PMID 25210150, 26579438, 23506869

247. 7-Dehydrocholic acid transport via sodium cotransport
   2 Na+ [extracellular] + 7-Dehydrocholic acid; 7-Oxodeoxycholic acid; 7oxo-3alpha,12alpha-Dihydroxy-5beta-cholan-24-oic acid [extracellular] → 2 Na+ [cytosol] + 7-Dehydrocholic acid; 7-Oxodeoxycholic acid; 7oxo-3alpha,12alpha-Dihydroxy-5beta-cholan-24-oic acid [cytosol]
   Genes: SLC10A1 or SLC10A2
   Evidence: PMID 25210150, 26579438 Closed in the default model.

248. 7-Dehydrochenodeoxycholic acid ABC bile acid transporter
   ATP [cytosol] + H2O [cytosol] + 7-Dehydrochenodeoxycholic acid; 7oxo-3alpha-hydroxy-5beta-cholan-24-oic acid [cytosol] → ADP [cytosol] + H+ [cytosol] + Pi [cytosol] + 7-Dehydrochenodeoxycholic acid; 7oxo-3alpha-hydroxy-5beta-cholan-24-oic acid [extracellular]
   Genes: ABCC2 or ABCB11 or ABCC3 or ABCC4
   Evidence: PMID 25210150, 26579438, 23506869

249. 7-Dehydrochenodeoxycholic acid transport via sodium cotransport
   2 Na+ [extracellular] + 7-Dehydrochenodeoxycholic acid; 7oxo-3alpha-hydroxy-5beta-cholan-24-oic acid [extracellular] → 2 Na+ [cytosol] + 7-Dehydrochenodeoxycholic acid; 7oxo-3alpha-hydroxy-5beta-cholan-24-oic acid [cytosol]
   Genes: SLC10A1 or SLC10A2
   Evidence: PMID 25210150, 26579438 Closed in the default model.

250. 3-dehydro-lithocholic acid ABC bile acid transporter
   ATP [cytosol] + H2O [cytosol] + 3-dehydro-Lithocholate [cytosol] → ADP [cytosol] + H+ [cytosol] + Pi [cytosol] + 3-dehydro-Lithocholate [extracellular]
   Genes: ABCC2 or ABCB11 or ABCC3
   Evidence: PMID 25210150, 26579438

251. 3-dehydro-lithocholic acid transport via sodium cotransport
   2 Na+ [extracellular] + 3-dehydro-Lithocholate [extracellular] → 2 Na+ [cytosol] + 3-dehydro-Lithocholate [cytosol]
   Genes: SLC10A1 or SLC10A2
   Evidence: PMID 25210150, 26579438 Closed in the default model.

252. 3-dehydro-deoxycholic acid ABC bile acid transporter
   ATP [cytosol] + H2O [cytosol] + 3-dehydro-Deoxycholate [cytosol] → ADP [cytosol] + H+ [cytosol] + Pi [cytosol] + 3-dehydro-Deoxycholate [extracellular]
   Genes: ABCC2 or ABCB11 or ABCC3
   Evidence: PMID 25210150, 26579438

253. 3-dehydro-deoxycholic acid transport via sodium cotransport
   2 Na+ [extracellular] + 3-dehydro-Deoxycholate [extracellular] → 2 Na+ [cytosol] + 3-dehydro-Deoxycholate [cytosol]
   Genes: SLC10A1 or SLC10A2
   Evidence: PMID 25210150, 26579438 Closed in the default model.

254. 3-Dehydrocholic acid  ABC bile acid transporter
   ATP [cytosol] + H2O [cytosol] + 3-Dehydrocholic acid; 3oxo-7alpha,12alpha-Dihydroxy-5beta-cholan-24-oic acid [cytosol] → ADP [cytosol] + H+ [cytosol] + Pi [cytosol] + 3-Dehydrocholic acid; 3oxo-7alpha,12alpha-Dihydroxy-5beta-cholan-24-oic acid [extracellular]
   Genes: ABCC2 or ABCB11 or ABCC3 or ABCC4
   Evidence: PMID 25210150, 26579438, 23506869

255. 3-Dehydrocholic acid  transport via sodium cotransport
   2 Na+ [extracellular] + 3-Dehydrocholic acid; 3oxo-7alpha,12alpha-Dihydroxy-5beta-cholan-24-oic acid [extracellular] → 2 Na+ [cytosol] + 3-Dehydrocholic acid; 3oxo-7alpha,12alpha-Dihydroxy-5beta-cholan-24-oic acid [cytosol]
   Genes: SLC10A1 or SLC10A2
   Evidence: PMID 25210150, 26579438 Closed in the default model.

256. 3-Dehydrochenodeoxycholic acid ABC bile acid transporter
   ATP [cytosol] + H2O [cytosol] + 3-Dehydrochenodeoxychollyc acid; 7oxo-3alpha-hydroxy-5beta-cholan-24-oic acid [cytosol] → ADP [cytosol] + H+ [cytosol] + Pi [cytosol] + 3-Dehydrochenodeoxychollyc acid; 7oxo-3alpha-hydroxy-5beta-cholan-24-oic acid [extracellular]
   Genes: ABCC2 or ABCB11 or ABCC3 or ABCC4
   Evidence: PMID 25210150, 26579438, 23506869

257. 3-Dehydrochenodeoxycholic acid transport via sodium cotransport
   2 Na+ [extracellular] + 3-Dehydrochenodeoxychollyc acid; 7oxo-3alpha-hydroxy-5beta-cholan-24-oic acid [extracellular] → 2 Na+ [cytosol] + 3-Dehydrochenodeoxychollyc acid; 7oxo-3alpha-hydroxy-5beta-cholan-24-oic acid [cytosol]
   Genes: SLC10A1 or SLC10A2
   Evidence: PMID 25210150, 26579438 Closed in the default model.

258. MAR01907
   dopamine [extracellular] + glutathionyl-leukotriene C4 [cytosol] + HCO3- [cytosol] → dopamine [cytosol] + glutathionyl-leukotriene C4 [extracellular] + HCO3- [extracellular]
   Genes: SLC7A9 or SLCO1A2 or SLCO1B3
   Evidence: PMID 14579113 Closed in the default model.

259. MAR06732
   dopamine [cytosol] → dopamine [extracellular]
   Genes: SLC22A2 or SLC22A3 or SLC29A4 or SLC22A1
   Evidence: PMID 12883891 Closed in the default model.

260. MAR01908
   dopamine [extracellular] + HCO3- [cytosol] + S-glutathionyl-2-4-dinitrobenzene [cytosol] → dopamine [cytosol] + HCO3- [extracellular] + S-glutathionyl-2-4-dinitrobenzene [extracellular]
   Genes: SLC7A9 or SLCO1A2 or SLCO1B3
   Evidence: PMID 14579113 Closed in the default model.

261. MAR07636
   2 ATP [cytosol] + 3 dopamine [cytosol] + 2 H2O [cytosol] → 2 ADP [cytosol] + 3 dopamine [extracellular] + 2 H+ [cytosol] + 2 Pi [cytosol]
   Genes: SLC18A1 or SLC18A2 Closed in the default model.

262. MAR01909
   dopamine [extracellular] + HCO3- [cytosol] + S-glutathionyl-ethacrynic acid [cytosol] → dopamine [cytosol] + HCO3- [extracellular] + S-glutathionyl-ethacrynic acid [extracellular]
   Genes: SLC7A9 or SLCO1A2 or SLCO1B3
   Evidence: PMID 14579113 Closed in the default model.

263. Secretion of Dopamine via Secretory Vesicle (ATP Driven), EC 2.1.1.6
   ATP [cytosol] + dopamine [cytosol] + H2O [cytosol] → ADP [cytosol] + dopamine [extracellular] + H+ [cytosol] + Pi [cytosol]
   Genes: SLC18A1 or SLC18A2
   Evidence: PMID 12827358, 15383652 Closed in the default model.

264. MAR06217
   dopamine [extracellular] + GSH [cytosol] + HCO3- [cytosol] → dopamine [cytosol] + GSH [extracellular] + HCO3- [extracellular]
   Genes: SLCO1A2 and SLCO1B3
   Evidence: PMID 14579113 Closed in the default model.

265. Dopa Transport by Ent4
   dopamine [extracellular] + H+ [extracellular] ⇌ dopamine [cytosol] + H+ [cytosol]
   Genes: SLC29A4

266. MAR06733
   dopamine [extracellular] + 2 Na+ [extracellular] → dopamine [cytosol] + 2 Na+ [cytosol]
   Genes: SLC6A2 or SLC6A3 Closed in the default model.

267. MAR09614
   dopamine [extracellular] + Na+ [extracellular] → dopamine [cytosol] + Na+ [cytosol]
   Genes: SLC6A3 Closed in the default model.

268. MAR04433
   glutathionyl-leukotriene C4 [cytosol] + HCO3- [cytosol] + histamine [extracellular] → glutathionyl-leukotriene C4 [extracellular] + HCO3- [extracellular] + histamine [cytosol]
   Genes: SLCO1A2 and SLCO1B3
   Evidence: PMID 14579113 Closed in the default model.

269. MAR04999
   histamine [cytosol] ⇌ histamine [extracellular]
   Genes: SLC22A2 or SLC22A3 or SLC22A1
   Evidence: PMID 12883891

270. MAR04434
   HCO3- [cytosol] + histamine [extracellular] + S-glutathionyl-2-4-dinitrobenzene [cytosol] → HCO3- [extracellular] + histamine [cytosol] + S-glutathionyl-2-4-dinitrobenzene [extracellular]
   Genes: SLCO1A2 and SLCO1B3
   Evidence: PMID 14579113 Closed in the default model.

271. MAR07633
   2 ATP [cytosol] + 2 H2O [cytosol] + 3 histamine [cytosol] → 2 ADP [cytosol] + 2 H+ [cytosol] + 3 histamine [extracellular] + 2 Pi [cytosol]
   Genes: SLC18A1 or SLC18A2 Closed in the default model.

272. MAR04435
   HCO3- [cytosol] + histamine [extracellular] + S-glutathionyl-ethacrynic acid [cytosol] → HCO3- [extracellular] + histamine [cytosol] + S-glutathionyl-ethacrynic acid [extracellular]
   Genes: SLCO1A2 and SLCO1B3
   Evidence: PMID 14579113 Closed in the default model.

273. Histamine Secretion via Secretory Vesicle (ATP Driven), EC 2.7.1.1
   ATP [cytosol] + H2O [cytosol] + histamine [cytosol] → ADP [cytosol] + H+ [cytosol] + histamine [extracellular] + Pi [cytosol]
   Genes: SLC18A1 or SLC18A2
   Evidence: PMID 12827358, 15383652 Closed in the default model.

274. MAR04436
   GSH [cytosol] + HCO3- [cytosol] + histamine [extracellular] → GSH [extracellular] + HCO3- [extracellular] + histamine [cytosol]
   Genes: SLCO1A2 and SLCO1B3
   Evidence: PMID 14579113 Closed in the default model.

275. S-Adenosyl-L-Methionine:Histamine N-Tele-Methyltransferase, Extracellular
   histamine + SAM → H+ + SAH + N-methylhistamine  (extracellular)
   Genes: HNMT
   Evidence: PMID 12358773

276. Facilitated Diffusion Through Uniport Oct1 into Extracellular Space, EC 3.6.3.44
   N-methylhistamine [cytosol] ⇌ N-methylhistamine [extracellular]
   Genes: SLC22A3
   Evidence: PMID 12883891, 16648665

277. MAR05432
   HCO3- [cytosol] + Na+ [cytosol] → HCO3- [extracellular] + Na+ [extracellular]
   Genes: SLC4A7

278. MAR05448
   HCO3- [cytosol] + 2 Na+ [cytosol] → HCO3- [extracellular] + 2 Na+ [extracellular]
   Genes: SLC4A4 or SLC4A5
   Evidence: PMID 14722772 Closed in the default model.

279. MAR06062
   glycolithocholate [extracellular] + GSH [cytosol] + HCO3- [cytosol] → glycolithocholate [cytosol] + GSH [extracellular] + HCO3- [extracellular]
   Genes: SLCO1A2 and SLCO1B3
   Evidence: PMID 11076394, 11076396, 14579113 Closed in the default model.

280. MAR06064
   GSH [cytosol] + HCO3- [cytosol] + tauroursodeoxycholate [extracellular] → GSH [extracellular] + HCO3- [extracellular] + tauroursodeoxycholate [cytosol]
   Genes: SLCO1A2 and SLCO1B3
   Evidence: PMID 11076394, 11076396, 14579113 Closed in the default model.

281. MAR06065
   glycoursodeoxycholate [extracellular] + GSH [cytosol] + HCO3- [cytosol] → glycoursodeoxycholate [cytosol] + GSH [extracellular] + HCO3- [extracellular]
   Genes: SLCO1A2 and SLCO1B3
   Evidence: PMID 11076394, 11076396, 14579113 Closed in the default model.

282. MAR06066
   GSH [cytosol] + HCO3- [cytosol] + sulfoglycolithocholate [extracellular] → GSH [extracellular] + HCO3- [extracellular] + sulfoglycolithocholate [cytosol]
   Genes: SLCO1A2 and SLCO1B3
   Evidence: PMID 11076394, 11076396, 14579113 Closed in the default model.

283. MAR06067
   GSH [cytosol] + HCO3- [cytosol] + sulfotaurolithocholate [extracellular] → GSH [extracellular] + HCO3- [extracellular] + sulfotaurolithocholate [cytosol]
   Genes: SLCO1A2 and SLCO1B3
   Evidence: PMID 11076394, 11076396, 14579113 Closed in the default model.

284. MAR06392
   ATP [cytosol] + H2O [cytosol] + sulfotaurolithocholate [cytosol] → ADP [cytosol] + H+ [cytosol] + Pi [cytosol] + sulfotaurolithocholate [extracellular]
   Genes: ABCC1
   Evidence: PMID 17404808

285. MAR06089
   glutathionyl-leukotriene C4 [cytosol] + HCO3- [cytosol] + sulfotaurolithocholate [extracellular] → glutathionyl-leukotriene C4 [extracellular] + HCO3- [extracellular] + sulfotaurolithocholate [cytosol]
   Genes: SLCO1A2 and SLCO1B3
   Evidence: PMID 11076394, 11076396, 14579113 Closed in the default model.

286. MAR06090
   HCO3- [cytosol] + S-glutathionyl-2-4-dinitrobenzene [cytosol] + sulfotaurolithocholate [extracellular] → HCO3- [extracellular] + S-glutathionyl-2-4-dinitrobenzene [extracellular] + sulfotaurolithocholate [cytosol]
   Genes: SLCO1A2 and SLCO1B3
   Evidence: PMID 11076394, 11076396, 14579113 Closed in the default model.

287. MAR06091
   HCO3- [cytosol] + S-glutathionyl-ethacrynic acid [cytosol] + sulfotaurolithocholate [extracellular] → HCO3- [extracellular] + S-glutathionyl-ethacrynic acid [extracellular] + sulfotaurolithocholate [cytosol]
   Genes: SLCO1A2 and SLCO1B3
   Evidence: PMID 11076394, 11076396, 14579113 Closed in the default model.

288. MAR09621
   Na+ [extracellular] + sulfotaurolithocholate [extracellular] → Na+ [cytosol] + sulfotaurolithocholate [cytosol]
   Genes: SLC10A6

289. MAR06068
   glutathionyl-leukotriene C4 [cytosol] + HCO3- [cytosol] + lithocholate [extracellular] → glutathionyl-leukotriene C4 [extracellular] + HCO3- [extracellular] + lithocholate [cytosol]
   Genes: SLCO1A2 and SLCO1B3
   Evidence: PMID 11076394, 11076396, 14579113 Closed in the default model.

290. Transport of Lithocholate, Active Transport, EC 6.3.2.11
   ATP [cytosol] + H2O [cytosol] + lithocholate [cytosol] → ADP [cytosol] + H+ [cytosol] + lithocholate [extracellular] + Pi [cytosol]
   Genes: ABCB11 or ABCC3 or ABCC11
   Evidence: PMID 19498215 Closed in the default model.

291. MAR06069
   HCO3- [cytosol] + lithocholate [extracellular] + S-glutathionyl-2-4-dinitrobenzene [cytosol] → HCO3- [extracellular] + lithocholate [cytosol] + S-glutathionyl-2-4-dinitrobenzene [extracellular]
   Genes: SLCO1A2 and SLCO1B3
   Evidence: PMID 11076394, 11076396, 14579113 Closed in the default model.

292. Transport of Lithocholate, Sodium Symport
   lithocholate [cytosol] + Na+ [cytosol] → lithocholate [extracellular] + Na+ [extracellular]
   Genes: SLC10A1
   Evidence: PMID 19498215 Closed in the default model.

293. MAR06070
   HCO3- [cytosol] + lithocholate [extracellular] + S-glutathionyl-ethacrynic acid [cytosol] → HCO3- [extracellular] + lithocholate [cytosol] + S-glutathionyl-ethacrynic acid [extracellular]
   Genes: SLCO1A2 and SLCO1B3
   Evidence: PMID 11076394, 11076396, 14579113 Closed in the default model.

294. MAR06071
   glutathionyl-leukotriene C4 [cytosol] + HCO3- [cytosol] + taurolithocholate [extracellular] → glutathionyl-leukotriene C4 [extracellular] + HCO3- [extracellular] + taurolithocholate [cytosol]
   Genes: SLCO1A2 and SLCO1B3
   Evidence: PMID 11076394, 11076396, 14579113 Closed in the default model.

295. Transprot of Taurolithocholate, Peroxisomal
   taurolithocholate [cytosol] → taurolithocholate [peroxisome] Closed in the default model.

296. MAR06072
   HCO3- [cytosol] + S-glutathionyl-2-4-dinitrobenzene [cytosol] + taurolithocholate [extracellular] → HCO3- [extracellular] + S-glutathionyl-2-4-dinitrobenzene [extracellular] + taurolithocholate [cytosol]
   Genes: SLCO1A2 and SLCO1B3
   Evidence: PMID 11076394, 11076396, 14579113 Closed in the default model.

297. MAR06073
   HCO3- [cytosol] + S-glutathionyl-ethacrynic acid [cytosol] + taurolithocholate [extracellular] → HCO3- [extracellular] + S-glutathionyl-ethacrynic acid [extracellular] + taurolithocholate [cytosol]
   Genes: SLCO1A2 and SLCO1B3
   Evidence: PMID 11076394, 11076396, 14579113 Closed in the default model.

298. MAR06074
   glutathionyl-leukotriene C4 [cytosol] + glycolithocholate [extracellular] + HCO3- [cytosol] → glutathionyl-leukotriene C4 [extracellular] + glycolithocholate [cytosol] + HCO3- [extracellular]
   Genes: SLCO1A2 and SLCO1B3
   Evidence: PMID 11076394, 11076396, 14579113 Closed in the default model.

299. MAR06075
   glycolithocholate [extracellular] + HCO3- [cytosol] + S-glutathionyl-2-4-dinitrobenzene [cytosol] → glycolithocholate [cytosol] + HCO3- [extracellular] + S-glutathionyl-2-4-dinitrobenzene [extracellular]
   Genes: SLCO1A2 and SLCO1B3
   Evidence: PMID 11076394, 11076396, 14579113 Closed in the default model.

300. MAR06076
   glycolithocholate [extracellular] + HCO3- [cytosol] + S-glutathionyl-ethacrynic acid [cytosol] → glycolithocholate [cytosol] + HCO3- [extracellular] + S-glutathionyl-ethacrynic acid [extracellular]
   Genes: SLCO1A2 and SLCO1B3
   Evidence: PMID 11076394, 11076396, 14579113 Closed in the default model.

301. MAR06080
   glutathionyl-leukotriene C4 [cytosol] + HCO3- [cytosol] + tauroursodeoxycholate [extracellular] → glutathionyl-leukotriene C4 [extracellular] + HCO3- [extracellular] + tauroursodeoxycholate [cytosol]
   Genes: SLCO1A2 and SLCO1B3
   Evidence: PMID 11076394, 11076396, 14579113 Closed in the default model.

302. MAR06082
   HCO3- [cytosol] + S-glutathionyl-ethacrynic acid [cytosol] + tauroursodeoxycholate [extracellular] → HCO3- [extracellular] + S-glutathionyl-ethacrynic acid [extracellular] + tauroursodeoxycholate [cytosol]
   Genes: SLCO1A2 and SLCO1B3
   Evidence: PMID 11076394, 11076396, 14579113 Closed in the default model.

303. MAR06083
   glutathionyl-leukotriene C4 [cytosol] + glycoursodeoxycholate [extracellular] + HCO3- [cytosol] → glutathionyl-leukotriene C4 [extracellular] + glycoursodeoxycholate [cytosol] + HCO3- [extracellular]
   Genes: SLCO1A2 and SLCO1B3
   Evidence: PMID 11076394, 11076396, 14579113 Closed in the default model.

304. MAR06085
   glycoursodeoxycholate [extracellular] + HCO3- [cytosol] + S-glutathionyl-ethacrynic acid [cytosol] → glycoursodeoxycholate [cytosol] + HCO3- [extracellular] + S-glutathionyl-ethacrynic acid [extracellular]
   Genes: SLCO1A2 and SLCO1B3
   Evidence: PMID 11076394, 11076396, 14579113 Closed in the default model.

305. MAR06086
   glutathionyl-leukotriene C4 [cytosol] + HCO3- [cytosol] + sulfoglycolithocholate [extracellular] → glutathionyl-leukotriene C4 [extracellular] + HCO3- [extracellular] + sulfoglycolithocholate [cytosol]
   Genes: SLCO1A2 and SLCO1B3
   Evidence: PMID 11076394, 11076396, 14579113 Closed in the default model.

306. MAR06087
   HCO3- [cytosol] + S-glutathionyl-2-4-dinitrobenzene [cytosol] + sulfoglycolithocholate [extracellular] → HCO3- [extracellular] + S-glutathionyl-2-4-dinitrobenzene [extracellular] + sulfoglycolithocholate [cytosol]
   Genes: SLCO1A2 and SLCO1B3
   Evidence: PMID 11076394, 11076396, 14579113 Closed in the default model.